Reactions with no subsystem in Escherichia coli O157:H7 str. Sakai
Subsystem of AGORA 1.03 Escherichia coli O157:H7 str. Sakai, a genome-scale metabolic model of Escherichia coli O157:H7 str. Sakai. It holds 30 reactions and 72 genes.

1. ATP synthase (four protons for one ATP)
   ADP [cytosol] + 4 proton [extracellular space] + hydrogenphosphate [cytosol] => ATP [cytosol] + Water [cytosol] + 3 proton [cytosol]
   Genes: 386585.9.peg.4878 and 386585.9.peg.4879 and 386585.9.peg.4880 and 386585.9.peg.4881 and 386585.9.peg.4882 and 386585.9.peg.4883 and 386585.9.peg.4884 and 386585.9.peg.4885 and 386585.9.peg.4886

2. cytochrome oxidase bd (ubiquinol-8: 2 protons)
   2 proton [cytosol] + 0.5 O2 [cytosol] + Ubiquinol-8 [cytosol] => Water [cytosol] + 2 proton [extracellular space] + Ubiquinone-8 [cytosol]
   Genes: (386585.9.peg.1087 and 386585.9.peg.1088) or (386585.9.peg.1249 and 386585.9.peg.1250) or (386585.9.peg.584 and 386585.9.peg.585 and 386585.9.peg.586 and 386585.9.peg.587) or 386585.9.peg.864 or (386585.9.peg.886 and 386585.9.peg.887)

3. formate dehydrogenase (quinone-8: 2 protons), EC 1.2.2.1
   Formate [cytosol] + 3 proton [cytosol] + Ubiquinone-8 [cytosol] => carbon dioxide [cytosol] + 2 proton [extracellular space] + Ubiquinol-8 [cytosol]
   Genes: 386585.9.peg.2183 and 386585.9.peg.2184 and 386585.9.peg.2185 and 386585.9.peg.5034 and 386585.9.peg.5035 and 386585.9.peg.5036 and 386585.9.peg.5288

4. FMNH2-dependent monooxygenase, EC 1.14.14.5
   Reduced FMN + Isethionic acid + O2 => FMN + glycolaldehyde + Water + proton + Sulfite  (cytosol)
   Genes: 386585.9.peg.1140

5. FMNH2-dependent monooxygenase (methanesulfonate), EC 1.14.14.34, 1.14.14.5, 1.14.14.
   Reduced FMN + methanesulfonate + O2 => formaldehyde + FMN + Water + proton + Sulfite  (cytosol)
   Genes: 386585.9.peg.1140

6. FMNH2-dependent monooxygenase (ethanesulfonate)
   ethanesulfonate + Reduced FMN + O2 => acetaldehyde + FMN + Water + proton + Sulfite  (cytosol)
   Genes: 386585.9.peg.1140

7. FMNH2-dependent monooxygenase (butanesulfonate), EC 1.14.14.5
   butanesulfonate + Reduced FMN + O2 => Butanal + FMN + Water + proton + Sulfite  (cytosol)
   Genes: 386585.9.peg.1140

8. FMN-dependent monooxygenase (hexanesulfonate)
   Reduced FMN + hexanesulfonate + O2 => FMN + Water + proton + hexanal + Sulfite  (cytosol)
   Genes: 386585.9.peg.1140

9. FMNH2-dependent monooxygenase (sulfoacetate)
   Reduced FMN + O2 + sulfoacetate => FMN + glyoxylate + Water + proton + Sulfite  (cytosol)
   Genes: 386585.9.peg.1140

10. frdo, EC 1.18.1.2
   Reduced ferredoxin + Nicotinamide adenine dinucleotide phosphate => Oxidized ferredoxin + proton + Nicotinamide adenine dinucleotide phosphate - reduced  (cytosol)
   Genes: 386585.9.peg.5071

11. hydrogenase (ubiquinone-8: 2 protons)
   Hydrogen [cytosol] + 2 proton [cytosol] + Ubiquinone-8 [cytosol] => 2 proton [extracellular space] + Ubiquinol-8 [cytosol]
   Genes: (386585.9.peg.1243 and 386585.9.peg.1244 and 386585.9.peg.1245 and 386585.9.peg.1249 and 386585.9.peg.3493 and 386585.9.peg.3736 and 386585.9.peg.3737 and 386585.9.peg.3738 and 386585.9.peg.3739 and 386585.9.peg.3740 and 386585.9.peg.3741 and 386585.9.peg.886) or (386585.9.peg.4046 and 386585.9.peg.4049)

12. NADH dehydrogenase (ubiquinone-8 )
   proton + Nicotinamide adenine dinucleotide - reduced + Ubiquinone-8 => Nicotinamide adenine dinucleotide + Ubiquinol-8  (cytosol)
   Genes: 386585.9.peg.1588

13. NADH dehydrogenase (ubiquinone-8 & 3.5 protons), EC 1.6.5.3
   4.5 proton [cytosol] + Nicotinamide adenine dinucleotide - reduced [cytosol] + Ubiquinone-8 [cytosol] => 3.5 proton [extracellular space] + Nicotinamide adenine dinucleotide [cytosol] + Ubiquinol-8 [cytosol]
   Genes: 386585.9.peg.3298 and 386585.9.peg.3299 and 386585.9.peg.3300 and 386585.9.peg.3301 and 386585.9.peg.3302 and 386585.9.peg.3303 and 386585.9.peg.3304 and 386585.9.peg.3305 and 386585.9.peg.3306 and 386585.9.peg.3307 and 386585.9.peg.3308 and 386585.9.peg.3309 and 386585.9.peg.3310

14. Cytochrome c nitrite reductase
   6 Ferricytochrome c + 2 Water + Ammonium <=> 6 Ferrocytochrome C + 8 proton + Nitrite  (cytosol)
   Genes: 386585.9.peg.5278

15. nitrite Reductase (NADH), EC 1.7.1.15, 1.7.1.4
   5 proton + 3 Nicotinamide adenine dinucleotide - reduced + Nitrite => 2 Water + 3 Nicotinamide adenine dinucleotide + Ammonium  (cytosol)
   Genes: 386585.9.peg.4401 and 386585.9.peg.4402

16. Nitrite reductase (NADP), EC 1.7.1.4
   5 proton + 3 Nicotinamide adenine dinucleotide phosphate - reduced + Nitrite => 2 Water + 3 Nicotinamide adenine dinucleotide phosphate + Ammonium  (cytosol)
   Genes: 386585.9.peg.4401 and 386585.9.peg.4402

17. biomass525
   0.0078094 acyl carrier protein + 0.092476 Peptidoglycan polymer (n subunits) + 0.50006 L-alanine + 0.0078094 S-Adenosyl-L-methionine + 0.28827 L-argininium(1+) + 0.23468 L-asparagine + 0.23468 L-aspartate(1-) + 40.1701 ATP + 0.0078094 calcium(2+) + 0.0078094 Chloride + 0.0078094 Coenzyme A + 0.0078094 Co2+ + 0.12988 CTP + 0.0078094 Cu2+ + 0.08898 L-cysteine + 0.011747 dATP + 0.011747 dCTP + 0.011747 dGTP + DNA replication + 0.011747 dTTP + 0.0078094 Flavin adenine dinucleotide oxidized + 0.0078094 Fe2+ + 0.0078094 Fe3+ + 0.25601 L-glutamine + 0.25601 L-glutamate(1-) + 0.5958 Glycine + 0.2091 GTP + 34.7965 Water + 0.092623 L-histidine + 0.28255 L-isoleucine + 0.0078094 potassium + 0.43866 L-leucine + 0.33355 L-lysinium(1+) + 0.14934 L-methionine + 0.0078094 magnesium + 0.0078094 Mn2+ + 0.0078094 Nicotinamide adenine dinucleotide + 0.0078094 Nicotinamide adenine dinucleotide phosphate + 0.18056 L-phenylalanine + 0.21543 L-proline + Protein biosynthesis + 0.0078094 Pyridoxal 5-phosphate + 0.0078094 Riboflavin + RNA transcription + 0.2097 L-serine + 0.0078094 sulfate + 0.24665 L-threonine + 0.055157 L-tryptophan + 0.13425 L-tyrosine + 0.092476 Undecaprenyl diphosphate + 0.14027 UTP + 0.4116 L-valine + 0.0078094 Zinc => 0.092476 Peptidoglycan polymer (n-1 subunits) + 40 ADP + 0.0078094 apoprotein + Produced biomass + 40 proton + 39.9922 hydrogenphosphate + 0.6024 Diphosphate  (cytosol)

18. cytochrome oxidase bd (menaquinol-8: 2 protons)
   2 proton [cytosol] + Menaquinol 8 [cytosol] + 0.5 O2 [cytosol] => Water [cytosol] + 2 proton [extracellular space] + Menaquinone 8 [cytosol]
   Genes: (386585.9.peg.1249 and 386585.9.peg.1250) or (386585.9.peg.584 and 386585.9.peg.585 and 386585.9.peg.586 and 386585.9.peg.587) or 386585.9.peg.864 or (386585.9.peg.886 and 386585.9.peg.887)

19. Hydrogenase (menaquinone8: 2 protons)
   Hydrogen [cytosol] + 2 proton [cytosol] + Menaquinone 8 [cytosol] => 2 proton [extracellular space] + Menaquinol 8 [cytosol]
   Genes: (386585.9.peg.1243 and 386585.9.peg.1244) or (386585.9.peg.4046 and 386585.9.peg.4049)

20. Dimethyl sulfoxide reductase (Menaquinol 8)
   Dimethyl sulfoxide + Menaquinol 8 => Dimethyl sulfide + Water + Menaquinone 8  (cytosol)
   Genes: (386585.9.peg.1096 and 386585.9.peg.1097 and 386585.9.peg.1098) or (386585.9.peg.3533 and 386585.9.peg.3534 and 386585.9.peg.3535)

21. NADH dehydrogenase (menaquinone-8 & 0 protons)
   proton + Menaquinone 8 + Nicotinamide adenine dinucleotide - reduced => Menaquinol 8 + Nicotinamide adenine dinucleotide  (cytosol)
   Genes: 386585.9.peg.1588

22. Selenate reductase (Menaquinol)
   Menaquinol 8 [cytosol] + selenate [extracellular space] => Water [extracellular space] + Menaquinone 8 [cytosol] + selenite [extracellular space]
   Genes: ECs2293 and ECs2294 and ECs2295 and ECs2296

23. Trimethylamine N-oxide reductase menaquinol 8 (extracellular)
   proton [extracellular space] + Menaquinol 8 [cytosol] + Trimethylamine N-oxide [extracellular space] <=> Water [extracellular space] + Menaquinone 8 [cytosol] + trimethylamine [extracellular space]
   Genes: (386585.9.peg.1267 and 386585.9.peg.1268) or (386585.9.peg.2707 and 386585.9.peg.2708)

24. Trimethylamine N-oxide reductase demethylmenaquinol 8 (extracellular)
   2-Demethylmenaquinol 8 [cytosol] + proton [extracellular space] + Trimethylamine N-oxide [extracellular space] <=> 2-Demethylmenaquinone 8 [cytosol] + Water [extracellular space] + trimethylamine [extracellular space]
   Genes: (386585.9.peg.1267 and 386585.9.peg.1268) or (386585.9.peg.2707 and 386585.9.peg.2708)

25. Hydrogenase (Demethylmenaquinone-8: 2 protons), EC 1.18.99.1
   2-Demethylmenaquinone 8 + Hydrogen => 2-Demethylmenaquinol 8  (cytosol)
   Genes: (386585.9.peg.1243 and 386585.9.peg.1244) or (386585.9.peg.4046 and 386585.9.peg.4049)

26. Dimethyl sulfoxide reductase (Demethylmenaquinol 8)
   2-Demethylmenaquinol 8 + Dimethyl sulfoxide => 2-Demethylmenaquinone 8 + Dimethyl sulfide + Water  (cytosol)
   Genes: (386585.9.peg.1096 and 386585.9.peg.1097 and 386585.9.peg.1098) or (386585.9.peg.3533 and 386585.9.peg.3534 and 386585.9.peg.3535)

27. NADH dehydrogenase (demethylmenaquinone-8 & 0 protons)
   2-Demethylmenaquinone 8 + proton + Nicotinamide adenine dinucleotide - reduced => 2-Demethylmenaquinol 8 + Nicotinamide adenine dinucleotide  (cytosol)
   Genes: 386585.9.peg.1588

28. Selenate reductase (2-demethylmenaquinone)
   2-Demethylmenaquinol 8 [cytosol] + selenate [extracellular space] => 2-Demethylmenaquinone 8 [cytosol] + Water [extracellular space] + selenite [extracellular space]
   Genes: ECs2293 and ECs2294 and ECs2295 and ECs2296

29. Trimethylamine N-oxide reductase (demethylmenaquinol 8)
   2-Demethylmenaquinol 8 + proton + Trimethylamine N-oxide => 2-Demethylmenaquinone 8 + Water + trimethylamine  (cytosol)
   Genes: (386585.9.peg.1096 and 386585.9.peg.1097 and 386585.9.peg.1098) or (386585.9.peg.3533 and 386585.9.peg.3534 and 386585.9.peg.3535)

30. Trimethylamine N-oxide reductase (menaquinol 8)
   proton + Menaquinol 8 + Trimethylamine N-oxide => Water + Menaquinone 8 + trimethylamine  (cytosol)
   Genes: (386585.9.peg.1096 and 386585.9.peg.1097 and 386585.9.peg.1098) or (386585.9.peg.3533 and 386585.9.peg.3534 and 386585.9.peg.3535)

Genes: 386585.9.peg.4878, 386585.9.peg.4879, 386585.9.peg.4880, 386585.9.peg.4881, 386585.9.peg.4882, 386585.9.peg.4883, 386585.9.peg.4884, 386585.9.peg.4885, 386585.9.peg.4886, 386585.9.peg.1087, 386585.9.peg.1088, 386585.9.peg.1249, 386585.9.peg.1250, 386585.9.peg.584, 386585.9.peg.585, 386585.9.peg.586, 386585.9.peg.587, 386585.9.peg.864, 386585.9.peg.886, 386585.9.peg.887, 386585.9.peg.1096, 386585.9.peg.1097, 386585.9.peg.1098, 386585.9.peg.3533, 386585.9.peg.3534, 386585.9.peg.3535, 386585.9.peg.2183, 386585.9.peg.2184, 386585.9.peg.2185, 386585.9.peg.5034, 386585.9.peg.5035, 386585.9.peg.5036, 386585.9.peg.5288, 386585.9.peg.1140, 386585.9.peg.5071, 386585.9.peg.1243, 386585.9.peg.1244, 386585.9.peg.1245, 386585.9.peg.3493, 386585.9.peg.3736, 386585.9.peg.3737, 386585.9.peg.3738, 386585.9.peg.3739, 386585.9.peg.3740, 386585.9.peg.3741, 386585.9.peg.4046, 386585.9.peg.4049, 386585.9.peg.1588, 386585.9.peg.3298, 386585.9.peg.3299, 386585.9.peg.3300, 386585.9.peg.3301, 386585.9.peg.3302, 386585.9.peg.3303, 386585.9.peg.3304, 386585.9.peg.3305, 386585.9.peg.3306, 386585.9.peg.3307, 386585.9.peg.3308, 386585.9.peg.3309, 386585.9.peg.3310, 386585.9.peg.4401, 386585.9.peg.4402, 386585.9.peg.5278, ECs2293, ECs2294, ECs2295, ECs2296, 386585.9.peg.1267, 386585.9.peg.1268, 386585.9.peg.2707, 386585.9.peg.2708